Path2Models BMID000000141826: Reactions with no subsystem (part 2 of 5)
Organism: Desulfotomaculum carboxydivorans (strain DSM 14880 / VKM B-2319 / CO-1-SRB)
617 reactions and 400 genes.

- precorrin-7: C44H52N4O14 + S-adenosyl-L-methionine <=> precorrin-8X(7-) + S-adenosyl-L-homocysteine + 2 H(+) in the intracellular. RXN-13826, encoded by MetaCyc_GHXC_620_MONOMER.
- precorrin-6B + S-adenosyl-L-methionine <=> precorrin-7: C44H52N4O14 + S-adenosyl-L-homocysteine + CO(2) + 3 H(+) in the intracellular. RXN-13824, encoded by MetaCyc_GHXC_620_MONOMER.
- 2 H(+) + S-adenosyl-L-homocysteine + cobalt-precorrin-6A <=> S-adenosyl-L-methionine + cobalt-precorrin-5B in the intracellular. MNXR9218_i (EC 2.1.1.195), encoded by MetaCyc_GHXC_619_MONOMER.
- H2O + cobalt-precorrin-5A <=> H(+) + cobalt-precorrin-5B + acetaldehyde in the intracellular. MNXR9226_i (EC 3.7.1.12), encoded by MetaCyc_GHXC_623_MONOMER.
- nitroethane + dioxygen <=> nitrite + acetaldehyde + MNXM9214_i in the intracellular. MNXR19333_i (EC 1.13.12.16), encoded by MetaCyc_GHXC_477_MONOMER.
- 2 H2O + acetaldehyde <=> hydrogen peroxide + ethanol in the intracellular. MNXR1047_i (EC 1.11.1.6), encoded by MetaCyc_GHXC_480_MONOMER.
- ethanol + phosphate <=> ethyl phosphate(2-) + H2O in the intracellular. MNXR23435_i (EC 3.1.3.1), encoded by MetaCyc_GHXC_337_MONOMER.
- nitrite + H2O + L-glutamine residue <=> an ubiquinol + nitrate in the intracellular. MNXR63940_i (EC 1.7.99.4), encoded by MetaCyc_GHXC_992_MONOMER or MetaCyc_GHXC_2767_MONOMER or MetaCyc_GHXC_885_MONOMER or MetaCyc_GHXC_1030_MONOMER or MetaCyc_GHXC_2128_MONOMER or MetaCyc_GHXC_2135_MONOMER.
- 5 H(+) + 2 H2O + 2 L-glutamine residue <=> 5 H(+) + 2 an ubiquinol + dioxygen in the intracellular. MNXR62587_i (EC 1.10.3.10, 1.10.3.11), encoded by MetaCyc_GHXC_2176_MONOMER or MetaCyc_GHXC_2177_MONOMER.
- 4 H(+) + 2 H2O + 2 L-glutamine residue <=> 4 H(+) + 2 an ubiquinol + dioxygen in the intracellular. MNXR63906_i (EC 1.10.3.-), encoded by MetaCyc_GHXC_2176_MONOMER or MetaCyc_GHXC_2177_MONOMER.
- 2 a reduced c-type cytochrome + L-glutamine residue <=> an ubiquinol + 2 ferricytochrome c in the intracellular. MNXR61449_i (EC 1.10.2.2), no gene assigned.
- succinate(2-) + L-glutamine residue <=> an ubiquinol + fumarate(2-) in the intracellular. MNXR64189_i (EC 1.3.5.1), encoded by MetaCyc_GHXC_1447_MONOMER.
- a reduced electron-transfer flavoprotein + L-glutamine residue <=> an ubiquinol + an oxidized electron-transfer flavoprotein in the intracellular. MNXR61470_i (EC 1.5.5.1), encoded by MetaCyc_GHXC_399_MONOMER.
- 5 H(+) + NADH(2-) + L-glutamine residue <=> 4 H(+) + an ubiquinol + NAD(+) in the intracellular. MNXR62045_i (EC 1.6.5.3), encoded by MetaCyc_GHXC_369_MONOMER or MetaCyc_GHXC_371_MONOMER or MetaCyc_GHXC_1172_MONOMER or MetaCyc_GHXC_1283_MONOMER.
- L-glutamine residue + sn-glycerol 3-phosphate(2-) <=> an ubiquinol + glycerone phosphate in the intracellular. MNXR63900_i (EC 1.1.5.3), encoded by MetaCyc_GHXC_135_MONOMER or MetaCyc_GHXC_2081_MONOMER or MetaCyc_GHXC_2555_MONOMER.
- H(+) + NADH(2-) + L-glutamine residue <=> an ubiquinol + NAD(+) in the intracellular. MNXR63912_i (EC 1.6.5.3, 1.6.5.9), encoded by MetaCyc_GHXC_1172_MONOMER.
- (S)-dihydroorotate + L-glutamine residue <=> an ubiquinol + orotate in the intracellular. MNXR63948_i (EC 1.3.5.2, 1.3.99.11), no gene assigned.
- beta-D-glucose + L-glutamine residue <=> an ubiquinol + D-glucono-1,5-lactone in the intracellular. MNXR61961_i (EC 1.1.5.2), no gene assigned.
- H(+) + NADH(2-) + 3-indoleglycolaldehyde <=> NAD(+) + indole-3-glycol in the intracellular. MNXR22689_i (EC 1.1.1.1), encoded by MetaCyc_GHXC_447_MONOMER or MetaCyc_GHXC_1735_MONOMER or MetaCyc_GHXC_2011_MONOMER or MetaCyc_GHXC_2646_MONOMER.
- H(+) + NADH(2-) + (5-hydroxyindol-3-yl)acetaldehyde <=> NAD(+) + 5-hydroxytryptophol in the intracellular. MNXR21032_i (EC 1.1.1.1), encoded by MetaCyc_GHXC_447_MONOMER or MetaCyc_GHXC_1735_MONOMER or MetaCyc_GHXC_2011_MONOMER or MetaCyc_GHXC_2646_MONOMER.
- H(+) + NADH(2-) + 3-methylbutanal <=> isoamylol + NAD(+) in the intracellular. 3-Methylbutanol:NAD(P) oxidoreductase (EC 1.1.1.1, 1.1.1.265), encoded by MetaCyc_GHXC_447_MONOMER or MetaCyc_GHXC_1735_MONOMER or MetaCyc_GHXC_2011_MONOMER or MetaCyc_GHXC_2646_MONOMER.
- phytol + NAD(+) <=> phytenal: C20H38O + NADH(2-) + H(+) in the intracellular. RXN66-478, encoded by MetaCyc_GHXC_447_MONOMER or MetaCyc_GHXC_1735_MONOMER or MetaCyc_GHXC_2011_MONOMER or MetaCyc_GHXC_2646_MONOMER.
- H(+) + NADH(2-) + 3-methoxy-4-hydroxyphenylglycolaldehyde <=> 3-methoxy-4-hydroxyphenylglycol + NAD(+) in the intracellular. MNXR21100_i (EC 1.1.1.1), encoded by MetaCyc_GHXC_447_MONOMER or MetaCyc_GHXC_1735_MONOMER or MetaCyc_GHXC_2011_MONOMER or MetaCyc_GHXC_2646_MONOMER.
- H(+) + NADH(2-) + ketone <=> a secondary alcohol + NAD(+) in the intracellular. Secondary_alcohol:NAD+ oxidoreductase (EC 1.1.1.1, 1.1.1.-), encoded by MetaCyc_GHXC_447_MONOMER or MetaCyc_GHXC_1735_MONOMER or MetaCyc_GHXC_2011_MONOMER or MetaCyc_GHXC_2646_MONOMER.
- CoA + 2-oxoglutarate + NAD(+) <=> NADH(2-) + CO(2) + succinyl-CoA in the intracellular. MNXR61625_i, encoded by MetaCyc_GHXC_159_MONOMER.
- ADP + phosphate + succinyl-CoA <=> CoA + succinate(2-) + ATP in the intracellular. MNXR64187_i (EC 6.2.1.5), encoded by MetaCyc_GHXC_1388_MONOMER or MetaCyc_GHXC_1389_MONOMER.
- succinate(2-) + a menaquinone <=> a menaquinol + fumarate(2-) in the intracellular. MNXR52112_i (EC 1.3.5.4), encoded by MetaCyc_GHXC_1447_MONOMER.
- protoporphyrinogen(2-) + 3 a menaquinone <=> 3 a menaquinol + Protoporphyrin in the intracellular. MNXR63934_i (EC 1.3.5.3), no gene assigned.
- a menaquinol + oxaloacetate <=> a menaquinone + (S)-malate in the intracellular. MNXR52452_i (EC 1.1.5.4), no gene assigned.
- 2 H(+) + nitrite + H2O + a menaquinone <=> 2 H(+) + nitrate + a menaquinol in the intracellular. MNXR52426_i (EC 1.7.5.1), encoded by MetaCyc_GHXC_992_MONOMER or MetaCyc_GHXC_2767_MONOMER.
- nitrite + ferricytochrome <=> nitrate + ferrocytochrome in the intracellular. MNXR62049_i (EC 1.9.6.1), encoded by MetaCyc_GHXC_992_MONOMER or MetaCyc_GHXC_2767_MONOMER.
- L-canavanine + fumarate(2-) <=> canavaninosuccinate in the intracellular. MNXR22505_i (EC 4.3.2.1), encoded by MetaCyc_GHXC_288_MONOMER.
- H(+) + canavaninosuccinate + diphosphate(3-) + AMP <=> O-ureidohomoserine + ATP + L-aspartate(1-) in the intracellular. MNXR20784_i (EC 6.3.4.5), encoded by MetaCyc_GHXC_287_MONOMER.
- H(+) + pyruvate + a [pyruvate dehydrogenase E2 protein] N6-lipoyl-L-lysine <=> CO(2) + a [pyruvate dehydrogenase E2 protein] N6-S-acetyldihydrolipoyl-L-lysine in the intracellular. MNXR24112_i (EC 1.2.4.1), encoded by MetaCyc_GHXC_817_MONOMER or MetaCyc_GHXC_818_MONOMER.
- Thiamine diphosphate + a [pyruvate dehydrogenase E2 protein] N6-S-acetyldihydrolipoyl-L-lysine <=> a [pyruvate dehydrogenase E2 protein] N6-lipoyl-L-lysine + 2-Hydroxyethyl-ThPP in the intracellular. MNXR62612_i, encoded by MetaCyc_GHXC_817_MONOMER or MetaCyc_GHXC_818_MONOMER.
- H(+) + NADH(2-) + a [pyruvate dehydrogenase E2 protein] N6-lipoyl-L-lysine <=> a [pyruvate dehydrogenase E2 protein] N6-dihydrolipoyl-L-lysine + NAD(+) in the intracellular. MNXR24110_i (EC 1.8.1.4), encoded by MetaCyc_GHXC_159_MONOMER or MetaCyc_GHXC_419_MONOMER.
- CoA + a [pyruvate dehydrogenase E2 protein] N6-S-acetyldihydrolipoyl-L-lysine <=> a [pyruvate dehydrogenase E2 protein] N6-dihydrolipoyl-L-lysine + acetyl-CoA(4-) in the intracellular. MNXR24111_i (EC 2.3.1.12), no gene assigned.
- CoA + acetoacetyl-CoA <=> 2 acetyl-CoA(4-) in the intracellular. MNXR61851_i (EC 2.3.1.9), no gene assigned.
- CoA + a ribosomal protein-N-acetyl-L-alanine <=> acetyl-CoA(4-) + a ribosomal protein-L-alanine in the intracellular. MNXR19372_i (EC 2.3.1.128), encoded by MetaCyc_GHXC_498_MONOMER.
- H2O + 3-[(3aS,4S,5R,7aS)-5-hydroxy-7a-methyl-1-oxo-octahydro-1H-inden-4-yl]-3-oxopropanoyl-CoA <=> H(+) + 3-[(3aS,4S,5R,7aS)-5-hydroxy-7a-methyl-1-oxo-octahydro-1H-indene-4-carboxylate + acetyl-CoA(4-) in the intracellular. MNXR22346_i (EC 3.1.2.-), no gene assigned.
- a biotinylated [BCCP dimer] + malonyl-CoA <=> a carboxylated-biotinylated [BCCP dimer] + acetyl-CoA(4-) in the intracellular. MNXR63875_i (EC 6.4.1.2), encoded by MetaCyc_GHXC_1763_MONOMER or MetaCyc_GHXC_1764_MONOMER.
- H(+) + CoA + H2O + N-acetylglutaminylglutamine <=> acetyl-CoA(4-) + 2 L-glutamine zwitterion in the intracellular. MNXR63000_i, no gene assigned.
- acetoacetate + L-3-aminobutanoyl-CoA(3-) <=> acetyl-CoA(4-) + (5S)-5-amino-3-oxohexanoic acid zwitterion in the intracellular. MNXR20687_i, no gene assigned.
- CoA + a [methyl-Co(III) corrinoid Fe-S protein] + carbon monoxide <=> acetyl-CoA(4-) + a [Co(I) corrinoid Fe-S protein] in the intracellular. MNXR61853_i (EC 2.3.1.169), no gene assigned.
- 5-methyltetrahydrofolate(2-) + a [Co(I) corrinoid Fe-S protein] <=> (6S)-5,6,7,8-tetrahydrofolate + a [methyl-Co(III) corrinoid Fe-S protein] in the intracellular. MNXR20546_i (EC 2.1.1.258), no gene assigned.
- (6S)-5,6,7,8-tetrahydrofolate + N-formylmethionyl-tRNA(fMet) <=> 10-formyltetrahydrofolate(2-) + L-methionyl-tRNA(fMet) in the intracellular. MNXR62026_i (EC 2.1.2.9), encoded by MetaCyc_GHXC_1342_MONOMER.
- (6R)-5,10-methylenetetrahydrofolate + H2O <=> formaldehyde + (6S)-5,6,7,8-tetrahydrofolate in the intracellular. R09093, no gene assigned.
- a [glycine-cleavage complex H protein] N6-aminomethyldihydrolipoyl-L-lysine + (6S)-5,6,7,8-tetrahydrofolate <=> a [glycine-cleavage complex H protein] N6-dihydrolipoyl-L-lysine + NH4(+) + (6R)-5,10-methylenetetrahydrofolate in the intracellular. MNXR20390_i (EC 2.1.2.10), encoded by MetaCyc_GHXC_2359_MONOMER.
- H(+) + NADH(2-) + a [glycine-cleavage complex H protein] N6-lipoyl-L-lysine <=> a [glycine-cleavage complex H protein] N6-dihydrolipoyl-L-lysine + NAD(+) in the intracellular. MNXR23378_i (EC 1.8.1.4), no gene assigned.
- H(+) + NADH(2-) + acetoacetyl-CoA <=> (S)-3-hydroxybutanoyl-CoA(4-) + NAD(+) in the intracellular. MNXR62429_i (EC 1.1.1.35), no gene assigned.
- H(+) + NADH(2-) + 3-methylthiopropanal <=> 3-methylthiopropanol + NAD(+) in the intracellular. MNXR22914_i (EC 1.1.1.1), encoded by MetaCyc_GHXC_447_MONOMER or MetaCyc_GHXC_1735_MONOMER or MetaCyc_GHXC_2011_MONOMER or MetaCyc_GHXC_2646_MONOMER.
- NAD(+) <=> cyclic ADP-ribose: C15H20N5O13P2 + nicotinamide in the intracellular. RXN-13872, no gene assigned.
- cyclic ADP-ribose: C15H20N5O13P2 + H2O <=> ADP-D-ribose + H(+) in the intracellular. RXN-13873, no gene assigned.
- ADP-D-ribosyl-(dinitrogen reductase) <=> a dinitrogen reductase + ADP-D-ribose in the intracellular. MNXR19817_i (EC 3.2.2.24), encoded by MetaCyc_GHXC_1040_MONOMER.
- H(+) + NADH(2-) + 3-[(3aS,4S,5R,7aS)-5-hydroxy-7a-methyl-1-oxo-octahydro-1H-inden-4-yl]-3-oxopropanoyl-CoA <=> NAD(+) + 3-[(3aS,4S,5R,7aS)-5-hydroxy-7a-methyl-1-oxo-octahydro-1H-inden-4-yl]-3-hydroxypropanoyl-CoA in the intracellular. MNXR22345_i (EC 1.1.1.35), no gene assigned.
- H2O + (2E)-3-[(3aS,4S,5R,7aS)-5-hydroxy-7a-methyl-1-oxo-octahydro-1H-inden-4-yl]prop-2-enoyl-CoA <=> 3-[(3aS,4S,5R,7aS)-5-hydroxy-7a-methyl-1-oxo-octahydro-1H-inden-4-yl]-3-hydroxypropanoyl-CoA in the intracellular. MNXR22344_i (EC 4.2.1.-), no gene assigned.
- H(+) + NADH(2-) + lipoamide <=> (R)-dihydrolipoamide + NAD(+) in the intracellular. Dihydrolipoamide:NAD+ oxidoreductase (EC 1.8.1.4), encoded by MetaCyc_GHXC_159_MONOMER or MetaCyc_GHXC_419_MONOMER.
- H(+) + NADH(2-) + an [apo BCAA dehydrogenase E2 protein] N6-lipoyl-L-lysine <=> an [apo BCAA dehydrogenase E2 protein] N6-dihydrolipoyl-L-lysine + NAD(+) in the intracellular. MNXR22918_i (EC 1.8.1.4), encoded by MetaCyc_GHXC_159_MONOMER or MetaCyc_GHXC_419_MONOMER.
- H(+) + NADH(2-) + a [2-oxoglutarate dehydrogenase E2 protein] N6-lipoyl-L-lysine <=> a [2-oxoglutarate dehydrogenase E2 protein] N6-dihydrolipoyl-L-lysine + NAD(+) in the intracellular. MNXR22917_i (EC 1.8.1.4), encoded by MetaCyc_GHXC_159_MONOMER or MetaCyc_GHXC_419_MONOMER.
- H(+) + NADH(2-) + a [lipoyl-carrier protein] N6-lipoyl-L-lysine <=> a [lipoyl-carrier protein] N6-dihydrolipoyl-L-lysine + NAD(+) in the intracellular. MNXR61473_i (EC 1.8.1.4), encoded by MetaCyc_GHXC_159_MONOMER or MetaCyc_GHXC_419_MONOMER.
- D-threo-isocitrate(3-) + NAD(+) <=> NADH(2-) + CO(2) + 2-oxoglutarate in the intracellular. MNXR3068_i (EC 1.1.1.286, 1.1.1.41), encoded by MetaCyc_GHXC_1791_MONOMER.
- a 3-oxo-petroslinoyl-[acp] + CO(2) + holo-[acyl-carrier protein] <=> a Δ4-hexadecenoyl-[acp] + a malonyl-[acp] in the intracellular. MNXR37790_i, no gene assigned.
- a cis,cis-delta11,29-C48:2-[acp] + a malonyl-[acp] <=> a cis,cis-delta13,31-3-oxo-C50:2-[acp] + CO(2) + holo-[acyl-carrier protein] in the intracellular. MNXR64010_i (EC 2.3.1.179), encoded by MetaCyc_GHXC_1144_MONOMER.
- H(+) + a cis,cis-delta13,31-3-oxo-C50:2-[acp] + NADPH <=> a cis,cis-delta13,31-3-hydroxy C50:2-[acp] + NADP(+) in the intracellular. MNXR64011_i (EC 1.1.1.100), encoded by MetaCyc_GHXC_1142_MONOMER or MetaCyc_GHXC_2335_MONOMER.
- H(+) + plastoquinone-9 + NADPH <=> plastoquinol-9 + NADP(+) in the intracellular. MNXR62581_i (EC 1.6.5.2), encoded by MetaCyc_GHXC_1166_MONOMER or MetaCyc_GHXC_1173_MONOMER.
- 2 plastoquinol-9 + dioxygen <=> 2 plastoquinone-9 + 2 H2O + 4 hnu in the intracellular. MNXR26753_i (EC 1.10.3.9), encoded by MetaCyc_GHXC_1172_MONOMER.
- 3 H(+) + methyl-1,4-benzoquinone + NADPH <=> methyl-1,4-benzoquinol + NADP(+) in the intracellular. MNXR24265_i (EC 1.6.5.-), encoded by MetaCyc_GHXC_1166_MONOMER or MetaCyc_GHXC_1173_MONOMER.
- H(+) + (S)-2-hydroxy-2-ethyl-3-oxobutanoate + NADPH <=> (2R,3R)-2,3-dihydroxy-3-methylpentanoate + NADP(+) in the intracellular. MNXR3146_i (EC 1.1.1.86), encoded by MetaCyc_GHXC_296_MONOMER.
- H2O + NADP(+) + 6-methoxy-2-octaprenylhydroquinone <=> H(+) + 2-methoxy-6-(all-trans-octaprenyl)phenol + dioxygen + NADPH in the intracellular. MNXR36761_i (EC 1.14.13.-), no gene assigned.
- 2 H(+) + 2 superoxide <=> hydrogen peroxide + dioxygen in the intracellular. superoxide:superoxide oxidoreductase (EC 1.15.1.1), encoded by MetaCyc_GHXC_2044_MONOMER.
- hydrogen peroxide + a 2-oxocarboxylate <=> a (2S)-2-hydroxycarboxylate + dioxygen in the intracellular. (S)-2-Hydroxy-acid:oxygen 2-oxidoreductase (EC 1.1.3.15), encoded by MetaCyc_GHXC_2023_MONOMER.
- 2 H2O + 4 ferricytochrome c <=> 4 a reduced c-type cytochrome + dioxygen in the intracellular. MNXR61914_i (EC 1.9.3.1), no gene assigned.
- 7 H(+) + nitrite + 6 a reduced c-type cytochrome <=> NH4(+) + 2 H2O + 6 ferricytochrome c in the intracellular. MNXR61471_i (EC 1.7.2.2), encoded by MetaCyc_GHXC_2389_MONOMER.
- 2 H(+) + 2 a reduced c-type cytochrome + pyruvate <=> 2 ferricytochrome c + (R)-lactate in the intracellular. MNXR61920_i (EC 1.1.2.4), encoded by MetaCyc_GHXC_913_MONOMER or MetaCyc_GHXC_2297_MONOMER.
- 4 H(+) + H2O + 4 porphobilinogen(1-) <=> 4 H(+) + 4 NH4(+) + hydroxymethylbilane in the intracellular. MNXR37222_i (EC 2.5.1.61), encoded by MetaCyc_GHXC_1607_MONOMER.
- H(+) + S-adenosyl-L-homocysteine + H2O <=> NH4(+) + S-inosyl-L-homocysteine zwitterion in the intracellular. S-Adenosyl-L-homocysteine aminohydrolase (EC 3.5.4.28), encoded by MetaCyc_GHXC_1152_MONOMER.
- H2O + a [protein]-L-glutamine <=> NH4(+) + peptidyl-glutamate in the intracellular. MNXR61902_i (EC 3.5.1.44), encoded by MetaCyc_GHXC_1896_MONOMER or MetaCyc_GHXC_1840_MONOMER.
- methanol + peptidyl-glutamate <=> a protein-L-glutamate--O5-methyl-ester + H2O in the intracellular. MNXR62022_i (EC 3.1.1.61), encoded by MetaCyc_GHXC_1896_MONOMER.
- S-adenosyl-L-methionine + peptidyl-glutamate <=> a protein-L-glutamate--O5-methyl-ester + S-adenosyl-L-homocysteine in the intracellular. MNXR61903_i (EC 2.1.1.80), encoded by MetaCyc_GHXC_1839_MONOMER.
- H(+) + menaquinone-7 + S-adenosyl-L-homocysteine <=> demethylmenaquinone-7 + S-adenosyl-L-methionine in the intracellular. MNXR23690_i (EC 2.1.1.163), encoded by MetaCyc_GHXC_1654_MONOMER.
- H(+) + S-adenosyl-L-homocysteine + menaquinol-6 <=> S-adenosyl-L-methionine + demethylmenaquinol-6 in the intracellular. MNXR23710_i (EC 2.1.1.163), encoded by MetaCyc_GHXC_1654_MONOMER.
- H(+) + S-adenosyl-L-homocysteine + menaquinol-8 <=> S-adenosyl-L-methionine + 2-demethylmenaquinol-8 in the intracellular. MNXR710_i (EC 2.1.1.163), encoded by MetaCyc_GHXC_1654_MONOMER.
- H(+) + S-adenosyl-L-methionine + cobalt-precorrin-3 <=> S-adenosyl-L-homocysteine + cobalt-precorrin-4 in the intracellular. MNXR37816_i (EC 2.1.1.131), encoded by MetaCyc_GHXC_624_MONOMER.
- S-adenosyl-L-homocysteine + cobalt-precorrin-5A <=> S-adenosyl-L-methionine + cobalt-precorrin-4 in the intracellular. MNXR37817_i (EC 2.1.1.133), encoded by MetaCyc_GHXC_622_MONOMER.
- 2 H(+) + precorrin-4(8-) + S-adenosyl-L-homocysteine <=> S-adenosyl-L-methionine + precorrin-3B in the intracellular. MNXR36765_i (EC 2.1.1.131), encoded by MetaCyc_GHXC_624_MONOMER.
- H(+) + S-adenosyl-L-homocysteine + cobalt-precorrin-3 <=> S-adenosyl-L-methionine + cobalt-precorrin-2 in the intracellular. MNXR37815_i (EC 2.1.1.151), encoded by MetaCyc_GHXC_609_MONOMER.
- H(+) + S-adenosyl-L-homocysteine + 5'-deoxyadenosine + L-methionine zwitterion + an unsulfurated sulfur acceptor + 2-methylthio-N-6-isopentyl adenosine-37 tRNA <=> 2 S-adenosyl-L-methionine + N-6-isopentyl adenosine-37 tRNA + S-sulfanyl-[acceptor] in the intracellular. MNXR49860_i (EC 2.8.1.-), encoded by MetaCyc_GHXC_1473_MONOMER.
- H(+) + biotin + 2 5'-deoxyadenosine + 2 L-methionine zwitterion + an unsulfurated sulfur acceptor <=> dethiobiotin(1-) + 2 S-adenosyl-L-methionine + S-sulfanyl-[acceptor] in the intracellular. MNXR49040_i (EC 2.8.1.6), encoded by MetaCyc_GHXC_66_MONOMER.
- an L-cysteine desulfurase + S-sulfanyl-[acceptor] <=> an [L-cysteine desulfurase]-S-sulfanyl-L-cysteine + a sulfur acceptor in the intracellular. MNXR49618_i, encoded by MetaCyc_GHXC_275_MONOMER or MetaCyc_GHXC_2313_MONOMER.
- AMP + an L-cysteine desulfurase + a thiocarboxy-adenylated-[ThiS-Protein] <=> an [L-cysteine desulfurase]-S-sulfanyl-L-cysteine + a carboxy-adenylated-[ThiS sulfur-carrier protein] in the intracellular. MNXR22265_i, no gene assigned.
- L-cysteine zwitterion + an L-cysteine desulfurase <=> L-alanine zwitterion + an [L-cysteine desulfurase]-S-sulfanyl-L-cysteine in the intracellular. MNXR24160_i (EC 2.8.1.7), encoded by MetaCyc_GHXC_275_MONOMER or MetaCyc_GHXC_2313_MONOMER.
- H(+) + a pimelyl-[acp] + L-alanine zwitterion <=> 8-amino-7-oxononanoic acid zwitterion + CO(2) + holo-[acyl-carrier protein] in the intracellular. MNXR37414_i (EC 2.3.1.47), encoded by MetaCyc_GHXC_68_MONOMER.
- holo-[acyl-carrier protein] + a [glycine-cleavage complex H protein] N6-octanoyl-L-lysine <=> an octanoyl-[acp] + glycine cleavage system lipoyl carrier in the intracellular. MNXR62757_i (EC 2.3.1.181), encoded by MetaCyc_GHXC_420_MONOMER or MetaCyc_GHXC_820_MONOMER.
- CO(2) + a 3-oxo-decanoyl-[acp] + holo-[acyl-carrier protein] <=> an octanoyl-[acp] + a malonyl-[acp] in the intracellular. MNXR37882_i (EC 2.3.1.41), encoded by MetaCyc_GHXC_1139_MONOMER.
- H(+) + an octanoyl-[acp] + malonyl-CoA <=> CoA + CO(2) + a 3-oxo-decanoyl-[acp] in the intracellular. MNXR63794_i (EC 2.3.1.41), encoded by MetaCyc_GHXC_1139_MONOMER.
- H(+) + NADPH + a 3-oxo-decanoyl-[acp] <=> NADP(+) + an (R)-3-hydroxydecanoyl-[acp] in the intracellular. MNXR23871_i (EC 1.1.1.100), encoded by MetaCyc_GHXC_1142_MONOMER.
- H2O + a trans-Δ2-decenoyl-[acp] <=> an (R)-3-hydroxydecanoyl-[acp] in the intracellular. MNXR20342_i (EC 4.2.1.59), no gene assigned.
- H(+) + NADPH + a crotonyl-[acp] <=> NADP(+) + a butyryl-[acp] in the intracellular. MNXR23862_i (EC 1.3.1.39), encoded by MetaCyc_GHXC_1140_MONOMER.
- H(+) + a butyryl-[acp] + malonyl-CoA <=> CoA + CO(2) + a 3-oxo-hexanoyl-[acp] in the intracellular. MNXR63792_i (EC 2.3.1.41), encoded by MetaCyc_GHXC_1139_MONOMER.
- CO(2) + a 3-oxo-hexanoyl-[acp] + holo-[acyl-carrier protein] <=> a butyryl-[acp] + a malonyl-[acp] in the intracellular. MNXR37880_i (EC 2.3.1.41), encoded by MetaCyc_GHXC_1139_MONOMER.
- H(+) + NADH(2-) + a crotonyl-[acp] <=> a butyryl-[acp] + NAD(+) in the intracellular. MNXR23948_i (EC 1.3.1.9), no gene assigned.
- 2 H(+) + NADH(2-) + urate <=> 9H-xanthine + H2O + NAD(+) in the intracellular. MNXR26379_i (EC 1.17.1.4), encoded by MetaCyc_GHXC_1635_MONOMER.
- H(+) + NADH(2-) + a trans-2-enoyl-[acyl-carrier protein] <=> NAD(+) + acyl-[acyl-carrier protein] in the intracellular. acyl-[acyl-carrier-protein]:NAD+ oxidoreductase (EC 1.3.1.9), encoded by MetaCyc_GHXC_1140_MONOMER.
- H2O + acyl-[acyl-carrier protein] <=> fatty acid anion + holo-[acyl-carrier protein] in the intracellular. MNXR63417_i (EC 3.1.2.14), encoded by MetaCyc_GHXC_542_MONOMER.
- H2O + monocarboxylic acid amide <=> H(+) + NH4(+) + fatty acid anion in the intracellular. Monocarboxylic acid amide amidohydrolase (EC 3.5.1.4), encoded by MetaCyc_GHXC_1796_MONOMER.
- H(+) + fatty acid anion + a primary alcohol <=> carboxylic ester + H2O in the intracellular. Carboxylic-ester hydrolase (EC 3.1.1.1), encoded by MetaCyc_GHXC_69_MONOMER.
- diphosphate(3-) + AMP + acyl-CoA <=> CoA + ATP + fatty acid anion in the intracellular. Acid:CoA ligase (AMP-forming) (EC 6.2.1.2), encoded by MetaCyc_GHXC_1483_MONOMER.
- N-acetylmuramoyl-L-alanyl-D-isoglutaminyl-N-(β-D-asparatyl)-L-lysyl-D-alanine-diphosphoundecaprenyl-N-acetylglucosamine + NH4(+) <=> N-acetylmuramoyl-L-alanyl-D-isoglutaminyl-N-(β-D-asparaginyl)-L-lysyl-D-alanine-diphosphoundecaprenyl-N-acetylglucosamine + H2O in the intracellular. MNXR21402_i, no gene assigned.
- H(+) + a peptidoglycan dimer (tetrapeptide) + Undecaprenyl diphosphate <=> 2 N-acetylmuramoyl-L-alanyl-D-isoglutaminyl-N-(β-D-asparaginyl)-L-lysyl-D-alanine-diphosphoundecaprenyl-N-acetylglucosamine in the intracellular. MNXR62355_i (EC 2.4.1.129), encoded by MetaCyc_GHXC_755_MONOMER or MetaCyc_GHXC_1277_MONOMER or MetaCyc_GHXC_1350_MONOMER or MetaCyc_GHXC_2290_MONOMER or MetaCyc_GHXC_2424_MONOMER.
- H(+) + N-acetylmuramoyl-L-alanyl-D-glutamyl-L-lysyl-D-alanine-diphosphoundecaprenyl-N-acetylglucosamine + NH4(+) <=> H(+) + N-acetylmuramoyl-L-alanyl-D-isoglutaminyl-L-lysyl-D-alanyl-diphosphoundecaprenyl-N-acetylglucosamine + H2O in the intracellular. MNXR21404_i, no gene assigned.
- H(+) + N-acetylmuramoyl-L-alanyl-D-isoglutaminyl-N-(β-D-asparatyl)-L-lysyl-D-alanine-diphosphoundecaprenyl-N-acetylglucosamine + ADP + phosphate <=> N-acetylmuramoyl-L-alanyl-D-isoglutaminyl-L-lysyl-D-alanyl-diphosphoundecaprenyl-N-acetylglucosamine + ATP + D-aspartate(1-) in the intracellular. MNXR21403_i (EC 6.3.1.12), no gene assigned.
- H(+) + H(+) + 3-ureido-isobutyrate + H2O <=> CO(2) + NH4(+) + (R)-3-aminoisobutyric acid zwitterion in the intracellular. MNXR55115_i (EC 3.5.1.6), encoded by MetaCyc_GHXC_1738_MONOMER.
- 2-Hydroxymuconate semialdehyde + CO(2) <=> H(+) + H(+) + 2-hydroxy-5-carboxymuconate-6-semialdehyde in the intracellular. MNXR62231_i, no gene assigned.
- H(+) + 2-hydroxy-5-carboxymuconate-6-semialdehyde <=> 3,4-dihydroxybenzoate + dioxygen in the intracellular. MNXR21085_i, no gene assigned.
- 2 Fe(2+) + 2 dioxygen <=> 2 Fe(3+) + 2 superoxide in the intracellular. MNXR22215_i, no gene assigned.
- H(+) + Fe(2+) + hydrogen peroxide <=> Fe(3+) + H2O + hydroxyl in the intracellular. MNXR62621_i, no gene assigned.
- H(+) + 8-oxo-dGTP <=> dGTP(3-) + hydroxyl in the intracellular. MNXR62372_i, no gene assigned.
- H(+) + 8-oxo-GTP <=> GTP + hydroxyl in the intracellular. MNXR62371_i, no gene assigned.
- H2O + dGTP(3-) + an oxidized flavodoxin <=> a reduced flavodoxin + GTP in the intracellular. MNXR24366_i, no gene assigned.
- H2O + dATP + an oxidized flavodoxin <=> ATP + a reduced flavodoxin in the intracellular. MNXR24365_i, no gene assigned.
- H2O + an oxidized flavodoxin + dUTP(3-) <=> UTP (3-) + a reduced flavodoxin in the intracellular. MNXR24364_i, no gene assigned.
- H2O + dCTP(3-) + an oxidized flavodoxin <=> a reduced flavodoxin + CTP(3-) in the intracellular. MNXR24363_i, no gene assigned.
- 7-oxoheptanoyl-[acyl-carrier-protein]: + an oxidized flavodoxin + H2O <=> a pimelyl-[acp] + a reduced flavodoxin + H(+) in the intracellular. RXN-13837, no gene assigned.
- H(+) + a pimelyl-[acp] + methanol <=> a pimelyl-[acp] methyl ester + H2O in the intracellular. MNXR21513_i (EC 3.1.1.85), no gene assigned.
- H(+) + an enoylpimelyl-[acp] methyl ester + NADPH <=> a pimelyl-[acp] methyl ester + NADP(+) in the intracellular. MNXR21512_i (EC 1.3.1.10), encoded by MetaCyc_GHXC_1140_MONOMER.
- H(+) + NADPH + a trans-Δ2-decenoyl-[acp] <=> NADP(+) + a decanoyl-[acp] in the intracellular. MNXR23872_i (EC 1.3.1.39), encoded by MetaCyc_GHXC_1140_MONOMER.